4-hydroxyphenylpyruvate biosynthesis in an organism or community that the file does not name
Subsystem of GCA_003479805.1 (dienerlab/2026_strain_course), a genome-scale metabolic model of an organism or community that the file does not name. It holds 12 reactions and 2 genes.

- L-Tyrosine + 4-methylthio 2-oxobutyrate ⇌ L-Methionine + p-hydroxyphenylpyruvate in the cytosol. methionine aminotransferase (EC 2.6.1.1, 2.6.1.57, 2.6.1.5, 2.6.1.27), encoded by QUHV01000001_1_231 or QUHV01000001_1_54.
- L-Glutamate + 4-methylthio 2-oxobutyrate ⇌ 2-Oxoglutarate + L-Methionine in the cytosol. 2-keto-4-methylthiobutyrate transamination (EC 2.6.1.1, 2.6.1.57, 2.6.1.27), encoded by QUHV01000001_1_231 or QUHV01000001_1_54. KEGG R07396; MetaNetX MNXR95923.
- 2-Oxoglutarate + L-Aspartate ⇌ L-Glutamate + Oxaloacetate in the cytosol. L-Aspartate:2-oxoglutarate aminotransferase (EC 2.6.1.1, 2.6.1.57, 2.6.1.27), encoded by QUHV01000001_1_231 or QUHV01000001_1_54. KEGG R00355; MetaNetX MNXR96079.
- 2-Oxoglutarate + L-Tryptophan ⇌ L-Glutamate + Indolepyruvate in the cytosol. L-Tryptophan:2-oxoglutarate aminotransferase (EC 2.6.1.1, 2.6.1.57, 2.6.1.27), encoded by QUHV01000001_1_231 or QUHV01000001_1_54. KEGG R00684; MetaNetX MNXR104947.
- 2-Oxoglutarate + L-Phenylalanine ⇌ L-Glutamate + Phenylpyruvate in the cytosol. L-Phenylalanine:2-oxoglutarate aminotransferase (EC 2.6.1.1, 2.6.1.57, 2.6.1.27), encoded by QUHV01000001_1_231 or QUHV01000001_1_54. MetaNetX MNXR102631.
- 2-Oxoglutarate + L-Tyrosine ⇌ L-Glutamate + p-hydroxyphenylpyruvate in the cytosol. L-Tyrosine:2-oxoglutarate aminotransferase (EC 2.6.1.1, 2.6.1.57, 2.6.1.27), encoded by QUHV01000001_1_231 or QUHV01000001_1_54. KEGG R00734; MetaNetX MNXR105000.
- 2-Oxoglutarate + L-Cysteine ⇌ L-Glutamate + Mercaptopyruvate in the cytosol. L-Cysteine:2-oxoglutarate aminotransferase (EC 2.6.1.1, 2.6.1.57, 2.6.1.27), encoded by QUHV01000001_1_231 or QUHV01000001_1_54. KEGG R00895, R00896; MetaNetX MNXR96990.
- 2-Oxoglutarate + L-Cysteate ⇌ L-Glutamate + 3-Sulfopyruvate in the cytosol. L-Cysteate:2-oxoglutarate aminotransferase (EC 2.6.1.1, 2.6.1.57, 2.6.1.27), encoded by QUHV01000001_1_231 or QUHV01000001_1_54. KEGG R02433; MetaNetX MNXR95161.
- 2-Oxoglutarate + 3-Sulfinoalanine ⇌ L-Glutamate + 3-Sulfinopyruvate in the cytosol. 3-Sulfino-L-alanine:2-oxoglutarate aminotransferase (EC 2.6.1.1, 2.6.1.57, 2.6.1.27), encoded by QUHV01000001_1_231 or QUHV01000001_1_54. KEGG R02619; MetaNetX MNXR107620.
- 2-Oxoglutarate + 5-Hydroxy-L-tryptophan ⇌ L-Glutamate + 5-Hydroxyindolepyruvate in the cytosol. 5-Hydroxy-L-tryptophan:2-oxoglutarate aminotransferase (EC 2.6.1.1, 2.6.1.57, 2.6.1.27), encoded by QUHV01000001_1_231 or QUHV01000001_1_54. MetaNetX MNXR107675.
- 2-Oxoglutarate + (2S,4R)-2-amino-4-hydroxypentanedioate ⇌ L-Glutamate + (2R)-2-hydroxy-4-oxopentanedioate in the cytosol. L-erythro-4-Hydroxyglutamate:2-oxoglutarate aminotransferase (EC 2.6.1.1, 2.6.1.57, 2.6.1.27), encoded by QUHV01000001_1_231 or QUHV01000001_1_54.
- Oxaloacetate + Pretyrosine ⇌ L-Aspartate + Prephenate in the cytosol. L-arogenate:2-oxoglutarate aminotransferase (EC 2.6.1.1, 2.6.1.57, 2.6.1.27), encoded by QUHV01000001_1_231 or QUHV01000001_1_54. KEGG R01731; MetaNetX MNXR107146.

Genes: QUHV01000001_1_231, QUHV01000001_1_54